A KEGG organism pathway
Organism: Granulibacter bethesdensis NIH3.1 (Prokaryotes > Bacteria > Alphaproteobacteria > Granulibacter) (part 5 of 7)
Projected from a reference pathway through KEGG orthologs, so not all of it need apply to this organism.

## Reaction sequence 72 (genes listed for only part of it)
2. N6-Hydroxy-L-lysine <=> N6-Acetyl-N6-hydroxy-L-lysine. Acetyl-CoA + N6-Hydroxy-L-lysine <=> CoA + N6-Acetyl-N6-hydroxy-L-lysine (R03168, EC 2.3.1.102). Catalysed by acetyl CoA:N6-hydroxylysine acetyl transferase: GbCGDNIH3_2377.
3. N6-Acetyl-N6-hydroxy-L-lysine + Citrate <=> N2-Citryl-N6-acetyl-N6-hydroxy-L-lysine. Reaction R10090. No gene is listed for this step.
4. N2-Citryl-N6-acetyl-N6-hydroxy-L-lysine <=> Aerobactin. N2-Citryl-N6-acetyl-N6-hydroxy-L-lysine + N6-Acetyl-N6-hydroxy-L-lysine + ATP <=> Aerobactin + AMP + Diphosphate (R10091, EC 6.3.2.39). Catalysed by aerobactin synthase: GbCGDNIH3_2376.

## Reaction sequence 73 (genes listed for only part of it)
1. 1,6-Anhydro-N-acetyl-beta-muramate <=> N-Acetylmuramic acid 6-phosphate. ATP + 1,6-Anhydro-N-acetyl-beta-muramate + H2O <=> ADP + N-Acetylmuramic acid 6-phosphate (R12755, EC 2.7.1.170). Catalysed by anhydro-N-acetylmuramic acid kinase: GbCGDNIH3_1947.
2. N-Acetylmuramic acid 6-phosphate <=> N-Acetylmuramate. Reaction R11785. No gene is listed for this step.
3. N-Acetylmuramate <=> N-Acetylmuramic acid alpha-1-phosphate. N-Acetylmuramate + ATP <=> N-Acetylmuramic acid alpha-1-phosphate + ADP (R11024, EC 2.7.1.221). Catalysed by N-acetylmuramate 1-kinase: GbCGDNIH3_2007.
4. N-Acetylmuramic acid alpha-1-phosphate <=> UDP-N-acetylmuramate. N-Acetylmuramic acid alpha-1-phosphate + UTP <=> UDP-N-acetylmuramate + Diphosphate (R11025, EC 2.7.7.99). Catalysed by N-acetyl-alpha-D-muramate 1-phosphate uridylyltransferase: GbCGDNIH3_2008.

## Reaction sequence 74 (genes listed for only part of it)
1. 3-Phospho-D-glycerate <=> 3-Phosphonooxypyruvate. Reaction R01513. No gene is listed for this step.
2. 3-Phosphonooxypyruvate <=> O-Phospho-L-serine. O-Phospho-L-serine + 2-Oxoglutarate <=> 3-Phosphonooxypyruvate + L-Glutamate (R04173, EC 2.6.1.52). Catalysed by phosphoserine aminotransferase: GbCGDNIH3_0840.
3. O-Phospho-L-serine <=> L-Serine. O-Phospho-L-serine + H2O <=> L-Serine + Orthophosphate (R00582, EC 3.1.3.3). Catalysed by phosphoserine phosphatase: GbCGDNIH3_1483.

## Reaction sequence 75 (genes listed for only part of it)
1. Dimethylallyl diphosphate + Isopentenyl diphosphate <=> Geranyl diphosphate. Dimethylallyl diphosphate + Isopentenyl diphosphate <=> Diphosphate + Geranyl diphosphate (R01658, EC 2.5.1.1). Catalysed by farnesyl diphosphate synthase: GbCGDNIH3_0220.
2. Geranyl diphosphate + Isopentenyl diphosphate <=> trans,trans-Farnesyl diphosphate. Geranyl diphosphate + Isopentenyl diphosphate <=> Diphosphate + trans,trans-Farnesyl diphosphate (R02003, EC 2.5.1.10). Catalysed by farnesyl diphosphate synthase: GbCGDNIH3_0220.
3. trans,trans-Farnesyl diphosphate + Isopentenyl diphosphate <=> Geranylgeranyl diphosphate. Reaction R02061. No gene is listed for this step.

## Reaction sequence 76 (genes listed for only part of it)
1. Chorismate <=> Prephenate (R01715, EC 5.4.99.5). Catalysed by chorismate mutase / prephenate dehydratase: GbCGDNIH3_0141.
2. Prephenate <=> L-Arogenate. Reaction R01731. No gene is listed for this step.
3. L-Arogenate <=> L-Tyrosine. L-Arogenate + NAD+ <=> L-Tyrosine + CO2 + NADH + H+ (R00732, EC 1.3.1.43). Catalysed by cyclohexadieny/prephenate dehydrogenase: GbCGDNIH3_0139.

## Reaction sequence 77 (genes listed for only part of it)
1. D-Galactose <=> alpha-D-Galactose (R10619, EC 5.1.3.3). Catalysed by aldose 1-epimerase: GbCGDNIH3_0796.
2. alpha-D-Galactose <=> alpha-D-Galactose 1-phosphate. Reaction R01092. No gene is listed for this step.
3. alpha-D-Galactose 1-phosphate + UDP-glucose <=> UDP-alpha-D-galactose + D-Glucose 1-phosphate. Reaction R00955. No gene is listed for this step.
4. UDP-alpha-D-galactose <=> UDP-glucose. UDP-glucose <=> UDP-alpha-D-galactose (R00291, EC 5.1.3.2). Catalysed by UDP-glucose 4-epimerase: GbCGDNIH3_1626.

## Further reactions
  3-Oxohexanoyl-CoA <=> Butanoyl-CoA + Acetyl-CoA. Acetyl-CoA + Butanoyl-CoA <=> CoA + 3-Oxohexanoyl-CoA (R01177, EC 2.3.1.9). Catalysed by acetyl-CoA C-acetyltransferase: GbCGDNIH3_0447.
  Acetoacetyl-CoA <=> Acetyl-CoA. 2 Acetyl-CoA <=> CoA + Acetoacetyl-CoA (R00238, EC 2.3.1.9). Catalysed by acetyl-CoA C-acetyltransferase: GbCGDNIH3_0447.
  3-Oxopropanoate <=> 3-Hydroxypropanoate. 3-Hydroxypropanoate + NADP+ <=> 3-Oxopropanoate + NADPH + H+ (R09289, EC 1.1.1.-). Catalysed by 3-hydroxypropanoate dehydrogenase: GbCGDNIH3_2361; 3-hydroxy acid dehydrogenase / malonic semialdehyde reductase: GbCGDNIH3_1742.
  Propanoyl-CoA <=> L-erythro-3-Methylmalyl-CoA. Propanoyl-CoA + Glyoxylate <=> L-erythro-3-Methylmalyl-CoA (R00934, EC 4.1.3.24). Catalysed by malyl-CoA/(S)-citramalyl-CoA lyase: GbCGDNIH3_0055.
  (3S)-Citramalyl-CoA <=> Acetyl-CoA + Pyruvate (R00237, EC 4.1.3.25). Catalysed by malyl-CoA/(S)-citramalyl-CoA lyase: GbCGDNIH3_0055.
  Pyruvate <=> Phosphoenolpyruvate. ATP + Pyruvate + Orthophosphate <=> AMP + Phosphoenolpyruvate + Diphosphate (R00206, EC 2.7.9.1). Catalysed by pyruvate, orthophosphate dikinase: GbCGDNIH3_2098.
  Acetoacetyl-CoA <=> (R)-3-Hydroxybutanoyl-CoA. (R)-3-Hydroxybutanoyl-CoA + NADP+ <=> Acetoacetyl-CoA + NADPH + H+ (R01977, EC 1.1.1.36). Catalysed by acetoacetyl-CoA reductase: GbCGDNIH3_0449.
  2-Oxoglutarate <=> L-Glutamate. L-Glutamate + NADP+ + H2O <=> 2-Oxoglutarate + Ammonia + NADPH + H+ (R00248, EC 1.4.1.13). Catalysed by glutamate synthase (NADPH) large chain: GbCGDNIH3_0704; glutamate synthase (NADPH) small chain: GbCGDNIH3_0703.
  6-(Hydroxymethyl)-7,8-dihydropterin <=> 6-Hydroxymethyl-7,8-dihydropterin diphosphate. ATP + 6-(Hydroxymethyl)-7,8-dihydropterin <=> AMP + 6-Hydroxymethyl-7,8-dihydropterin diphosphate (R03503, EC 2.7.6.3). Catalysed by 2-amino-4-hydroxy-6-hydroxymethyldihydropteridine diphosphokinase: GbCGDNIH3_0987.
  6-(Hydroxymethyl)-7,8-dihydropterin <=> Dihydropteroate. 6-(Hydroxymethyl)-7,8-dihydropterin + 4-Aminobenzoate <=> Dihydropteroate + H2O (R03066, EC 2.5.1.15). Catalysed by dihydropteroate synthase: GbCGDNIH3_1111.
  6-Hydroxymethyl-7,8-dihydropterin diphosphate <=> Dihydropteroate. 6-Hydroxymethyl-7,8-dihydropterin diphosphate + 4-Aminobenzoate <=> Diphosphate + Dihydropteroate (R03067, EC 2.5.1.15). Catalysed by dihydropteroate synthase: GbCGDNIH3_1111.
  Dihydropteroate <=> Dihydrofolate. ATP + Dihydropteroate + L-Glutamate <=> ADP + Orthophosphate + Dihydrofolate (R02237, EC 6.3.2.12, 6.3.2.17). Catalysed by dihydrofolate synthase / folylpolyglutamate synthase: GbCGDNIH3_2012.
  Geranylgeranyl diphosphate <=> Prephytoene diphosphate. 2 Geranylgeranyl diphosphate <=> Diphosphate + Prephytoene diphosphate (R02065, EC 2.5.1.32). Catalysed by 15-cis-phytoene synthase: GbCGDNIH3_0955.
  Prephytoene diphosphate <=> 15-cis-Phytoene. Prephytoene diphosphate <=> Diphosphate + 15-cis-Phytoene (R04218, EC 2.5.1.32). Catalysed by 15-cis-phytoene synthase: GbCGDNIH3_0955.
  5-Oxopentanoate <=> Glutarate. 5-Oxopentanoate + NAD+ + H2O <=> Glutarate + NADH + H+ (R02401, EC 1.2.1.20). Catalysed by succinate-semialdehyde dehydrogenase / glutarate-semialdehyde dehydrogenase: GbCGDNIH3_1537.
  2-Phosphoglycolate <=> Glycolate. 2-Phosphoglycolate + H2O <=> Glycolate + Orthophosphate (R01334, EC 3.1.3.18). Catalysed by phosphoglycolate phosphatase: GbCGDNIH3_1122, GbCGDNIH3_1240.
  Glycolate + Oxygen <=> Glyoxylate + Hydrogen peroxide (R00475, EC 1.1.3.15). Catalysed by glycolate dehydrogenase FAD-linked subunit: GbCGDNIH3_1230; glycolate dehydrogenase FAD-binding subunit: GbCGDNIH3_1229; glycolate dehydrogenase iron-sulfur subunit: GbCGDNIH3_0886.
  Glyoxylate + L-Glutamate <=> 2-Oxoglutarate + Glycine. Glycine + 2-Oxoglutarate <=> Glyoxylate + L-Glutamate (R00372, EC 2.6.1.44). Catalysed by alanine-glyoxylate transaminase / serine-glyoxylate transaminase / serine-pyruvate transaminase: GbCGDNIH3_0048.
  Glyoxylate <=> Glycine. L-Alanine + Glyoxylate <=> Pyruvate + Glycine (R00369, EC 2.6.1.44). Catalysed by alanine-glyoxylate transaminase / serine-glyoxylate transaminase / serine-pyruvate transaminase: GbCGDNIH3_0048.
  Guanosine <=> alpha-D-Ribose 1-phosphate. Guanosine + Orthophosphate <=> Guanine + alpha-D-Ribose 1-phosphate (R02147, EC 2.4.2.1). Catalysed by purine-nucleoside/S-methyl-5'-thioadenosine phosphorylase / adenosine deaminase: GbCGDNIH3_2312.
  D-Ribulose 1-phosphate <=> Glycerone phosphate. D-Ribulose 1-phosphate <=> Glycerone phosphate + Glycolaldehyde (R12696, EC 4.1.2.17). Catalysed by L-fuculose-phosphate aldolase: GbCGDNIH3_2157.
  Demethylmenaquinol <=> Menaquinol. Demethylmenaquinol + S-Adenosyl-L-methionine <=> Menaquinol + S-Adenosyl-L-homocysteine (R09736, EC 2.1.1.163). Catalysed by demethylmenaquinone methyltransferase / 2-methoxy-6-polyprenyl-1,4-benzoquinol methylase: GbCGDNIH3_0158.
  (3S)-3-Hydroxyadipyl-CoA <=> 3-Oxoadipyl-CoA. (3S)-3-Hydroxyadipyl-CoA + NAD+ <=> 3-Oxoadipyl-CoA + NADH + H+ (R06941, EC 1.1.1.157). Catalysed by 3-hydroxybutyryl-CoA dehydrogenase: GbCGDNIH3_2092.
  Coproporphyrin III <=> Fe-coproporphyrin III. Fe-coproporphyrin III + 2 H+ <=> Coproporphyrin III + Fe2+ (R11329, EC 4.99.1.9). Catalysed by protoporphyrin/coproporphyrin ferrochelatase: GbCGDNIH3_2434.
  L-Leucine <=> 4-Methyl-2-oxopentanoate. L-Leucine + 2-Oxoglutarate <=> 4-Methyl-2-oxopentanoate + L-Glutamate (R01090, EC 2.6.1.42). Catalysed by branched-chain amino acid aminotransferase: GbCGDNIH3_0739, GbCGDNIH3_0761.
  Oxaloacetate <=> L-Aspartate. L-Aspartate + 2-Oxoglutarate <=> Oxaloacetate + L-Glutamate (R00355, EC 2.6.1.1). Catalysed by aspartate aminotransferase: GbCGDNIH3_0715, GbCGDNIH3_0716.
  CO2 <=> Formylmethanofuran. Formylmethanofuran + 2 Oxidized ferredoxin + H2O <=> Methanofuran + 2 Reduced ferredoxin + CO2 + 2 H+ (R03015, EC 1.2.7.12). Catalysed by formylmethanofuran dehydrogenase subunit A: GbCGDNIH3_0779; formylmethanofuran dehydrogenase subunit B: GbCGDNIH3_0778; formylmethanofuran dehydrogenase subunit C: GbCGDNIH3_0781.
  Formylmethanofuran <=> 5-Formyl-5,6,7,8-tetrahydromethanopterin. Formylmethanofuran + 5,6,7,8-Tetrahydromethanopterin <=> Methanofuran + 5-Formyl-5,6,7,8-tetrahydromethanopterin (R03390, EC 2.3.1.101). Catalysed by formylmethanofuran--tetrahydromethanopterin N-formyltransferase: GbCGDNIH3_0780.
  5-Formyl-5,6,7,8-tetrahydromethanopterin <=> 5,10-Methenyltetrahydromethanopterin. 5,10-Methenyltetrahydromethanopterin + H2O <=> 5-Formyl-5,6,7,8-tetrahydromethanopterin + H+ (R03464, EC 3.5.4.27). Catalysed by methenyltetrahydromethanopterin cyclohydrolase: GbCGDNIH3_0773.
  Glycine <=> 5-Aminolevulinate. Succinyl-CoA + Glycine <=> 5-Aminolevulinate + CoA + CO2 (R00830, EC 2.3.1.37). Catalysed by 5-aminolevulinate synthase: GbCGDNIH3_0308.
  Sirohydrochlorin <=> Siroheme. Siroheme + 2 H+ <=> Fe2+ + Sirohydrochlorin (R02864, EC 4.99.1.4). Catalysed by uroporphyrin-III C-methyltransferase / precorrin-2 dehydrogenase / sirohydrochlorin ferrochelatase: GbCGDNIH3_0735.
  Anthraniloyl-CoA <=> 2-Methylquinolin-4-ol. Anthraniloyl-CoA + 2 Malonyl-CoA <=> 2-Methylquinolin-4-ol + 3 CO2 + 3 CoA (R12049, EC 2.3.1.-). Catalysed by acyl carrier protein: GbCGDNIH3_0240, GbCGDNIH3_0494, GbCGDNIH3_2209.
  Indoleglycerol phosphate <=> Indole. Indoleglycerol phosphate <=> Indole + D-Glyceraldehyde 3-phosphate (R02340, EC 4.2.1.20). Catalysed by tryptophan synthase alpha chain: GbCGDNIH3_2014; tryptophan synthase beta chain: GbCGDNIH3_2015.
  Acetate <=> Acetyl-CoA. ATP + Acetate + CoA <=> AMP + Diphosphate + Acetyl-CoA (R00235, EC 6.2.1.1). Catalysed by acetyl-CoA synthetase: GbCGDNIH3_0265.
  D-Glucose 1-phosphate <=> UDP-glucose. UTP + D-Glucose 1-phosphate <=> Diphosphate + UDP-glucose (R00289, EC 2.7.7.9). Catalysed by UTP--glucose-1-phosphate uridylyltransferase: GbCGDNIH3_0589.
  5,10-Methylenetetrahydrofolate <=> 5-Methyltetrahydrofolate. 5-Methyltetrahydrofolate + NAD+ <=> 5,10-Methylenetetrahydrofolate + NADH + H+ (R07168, EC 1.5.1.54). Catalysed by methylenetetrahydrofolate reductase (NADH): GbCGDNIH3_0206.
  Adenosine <=> Inosine. Adenosine + H2O <=> Inosine + Ammonia (R01560, EC 3.5.4.4). Catalysed by purine-nucleoside/S-methyl-5'-thioadenosine phosphorylase / adenosine deaminase: GbCGDNIH3_2312.
  Inosine <=> Hypoxanthine. Inosine + Orthophosphate <=> Hypoxanthine + alpha-D-Ribose 1-phosphate (R01863, EC 2.4.2.1). Catalysed by purine-nucleoside/S-methyl-5'-thioadenosine phosphorylase / adenosine deaminase: GbCGDNIH3_2312.
  L-Tryptophan <=> Tryptamine. L-Tryptophan <=> Tryptamine + CO2 (R00685, EC 4.1.1.105, 4.1.1.28). Catalysed by aromatic-L-amino-acid/L-tryptophan decarboxylase: GbCGDNIH3_0718.
  3-Ureidopropionate <=> beta-Alanine. 3-Ureidopropionate + H2O <=> beta-Alanine + CO2 + Ammonia (R00905, EC 3.5.1.6). Catalysed by beta-ureidopropionase / N-carbamoyl-L-amino-acid hydrolase: GbCGDNIH3_0310.
  (R)-3-Ureidoisobutyrate <=> (R)-3-Amino-2-methylpropanoate. (R)-3-Ureidoisobutyrate + H2O <=> (R)-3-Amino-2-methylpropanoate + CO2 + Ammonia (R04666, EC 3.5.1.6). Catalysed by beta-ureidopropionase / N-carbamoyl-L-amino-acid hydrolase: GbCGDNIH3_0310.
  5-Hydroxyisourate <=> 5-Hydroxy-2-oxo-4-ureido-2,5-dihydro-1H-imidazole-5-carboxylate. 5-Hydroxyisourate + H2O <=> 5-Hydroxy-2-oxo-4-ureido-2,5-dihydro-1H-imidazole-5-carboxylate (R06601, EC 3.5.2.17). Catalysed by 5-hydroxyisourate hydrolase: GbCGDNIH3_1243.
  5-Hydroxy-2-oxo-4-ureido-2,5-dihydro-1H-imidazole-5-carboxylate <=> (S)-Allantoin. 5-Hydroxy-2-oxo-4-ureido-2,5-dihydro-1H-imidazole-5-carboxylate <=> (S)-Allantoin + CO2 (R06604, EC 4.1.1.97). Catalysed by 2-oxo-4-hydroxy-4-carboxy-5-ureidoimidazoline decarboxylase: GbCGDNIH3_1242.
  (S)-Allantoin <=> Allantoate. (S)-Allantoin + H2O <=> Allantoate (R02425, EC 3.5.2.5). Catalysed by allantoinase: GbCGDNIH3_0418.
  L-Threonine <=> 2-Oxobutanoate. L-Threonine <=> 2-Oxobutanoate + Ammonia (R00996, EC 4.3.1.19). Catalysed by threonine dehydratase: GbCGDNIH3_2290.
  7,8-Dihydroneopterin 3'-triphosphate <=> 6-Pyruvoyltetrahydropterin. 7,8-Dihydroneopterin 3'-triphosphate <=> 6-Pyruvoyltetrahydropterin + Triphosphate (R04286, EC 4.2.3.12). Catalysed by 6-pyruvoyltetrahydropterin/6-carboxytetrahydropterin synthase: GbCGDNIH3_2304.
  (2R)-3-Sulfolactate <=> 3-Sulfopyruvate. (2R)-3-Sulfolactate + NAD+ <=> 3-Sulfopyruvate + NADH + H+ (R07136, EC 1.1.1.37). Catalysed by malate dehydrogenase: GbCGDNIH3_2071.
  L-Tyrosine <=> 3-(4-Hydroxyphenyl)pyruvate. L-Tyrosine + 2-Oxoglutarate <=> 3-(4-Hydroxyphenyl)pyruvate + L-Glutamate (R00734, EC 2.6.1.1, 2.6.1.9). Catalysed by aspartate aminotransferase: GbCGDNIH3_0715, GbCGDNIH3_0716; histidinol-phosphate aminotransferase: GbCGDNIH3_0140.
  3-Oxopropanoate <=> Acetyl-CoA. 3-Oxopropanoate + CoA + NAD+ <=> Acetyl-CoA + CO2 + NADH + H+ (R00705, EC 1.2.1.18, 1.2.1.27). Catalysed by malonate-semialdehyde dehydrogenase (acetylating) / methylmalonate-semialdehyde dehydrogenase: GbCGDNIH3_1608a.
  3-Oxopropanoate <=> Acetyl-CoA. 3-Oxopropanoate + CoA + NADP+ <=> Acetyl-CoA + CO2 + NADPH + H+ (R00706, EC 1.2.1.18). Catalysed by malonate-semialdehyde dehydrogenase (acetylating) / methylmalonate-semialdehyde dehydrogenase: GbCGDNIH3_1608a.
  Palmitoyl-CoA <=> 3-Dehydrosphinganine. Palmitoyl-CoA + L-Serine <=> 3-Dehydrosphinganine + CoA + CO2 (R01281, EC 2.3.1.50). Catalysed by serine palmitoyltransferase: GbCGDNIH3_0239.
  4'-Dephosphorylated 1-PEtN-KDO-lipid A <=> H. pylori KDO-lipid A. 4'-Dephosphorylated 1-PEtN-KDO-lipid A + H2O <=> H. pylori KDO-lipid A + (R)-3-(Tetradecanoyloxy)hexadecanoic acid (R12204, EC 3.1.1.-). Catalysed by lipid A 3-O-deacylase: GbCGDNIH3_1069.
  Uracil <=> (Z)-3-Ureidoacrylate peracid. Uracil + Reduced FMN + Oxygen <=> (Z)-3-Ureidoacrylate peracid + FMN (R09936, EC 1.14.99.46). Catalysed by flavin reductase: GbCGDNIH3_0381.
  8-Amino-7-(carboxyamino)nonanoate <=> Dethiobiotin. 8-Amino-7-(carboxyamino)nonanoate + ATP <=> Dethiobiotin + ADP + Orthophosphate (R12934, EC 6.3.3.3). Catalysed by dethiobiotin synthetase: GbCGDNIH3_0496.
  L-Histidine <=> Hercynine. L-Histidine + 3 S-Adenosyl-L-methionine + H+ <=> Hercynine + 3 S-Adenosyl-L-homocysteine (R01169, EC 2.1.1.44). Catalysed by L-histidine Nalpha-methyltransferase: GbCGDNIH3_0492.
  UDP-2-acetamido-2-deoxy-alpha-D-ribo-hex-3-uluronate <=> UDP-2-acetamido-3-amino-2,3-dideoxy-alpha-D-glucuronate. UDP-2-acetamido-2-deoxy-alpha-D-ribo-hex-3-uluronate + L-Glutamate <=> UDP-2-acetamido-3-amino-2,3-dideoxy-alpha-D-glucuronate + 2-Oxoglutarate (R10141, EC 2.6.1.98). Catalysed by UDP-2-acetamido-2-deoxy-ribo-hexuluronate aminotransferase: GbCGDNIH3_0164.
  S-Adenosyl-L-homocysteine <=> L-Homocysteine. S-Adenosyl-L-homocysteine + H2O <=> Adenosine + L-Homocysteine (R00192, EC 3.13.2.1). Catalysed by adenosylhomocysteinase: GbCGDNIH3_0064.
  1D-myo-Inositol 3-phosphate <=> myo-Inositol. 1D-myo-Inositol 3-phosphate + H2O <=> myo-Inositol + Orthophosphate (R01187, EC 3.1.3.25). Catalysed by myo-inositol-1(or 4)-monophosphatase: GbCGDNIH3_1084.
  5-Hydroxy-L-tryptophan <=> Serotonin. 5-Hydroxy-L-tryptophan <=> Serotonin + CO2 (R02701, EC 4.1.1.28). Catalysed by aromatic-L-amino-acid/L-tryptophan decarboxylase: GbCGDNIH3_0718.
  3,4-Dihydroxy-L-phenylalanine <=> Dopamine. 3,4-Dihydroxy-L-phenylalanine <=> Dopamine + CO2 (R02080, EC 4.1.1.28). Catalysed by aromatic-L-amino-acid/L-tryptophan decarboxylase: GbCGDNIH3_0718.
  2-Oxo-2,3-dihydrofuran-5-acetate <=> 3-Oxoadipate. 2-Oxo-2,3-dihydrofuran-5-acetate + H2O <=> 3-Oxoadipate (R02991, EC 3.1.1.24). Catalysed by 3-oxoadipate enol-lactonase / 4-carboxymuconolactone decarboxylase: GbCGDNIH3_0525.
  1-Acyl-sn-glycerol 3-phosphate <=> Phosphatidate. Phosphatidate + CoA <=> 1-Acyl-sn-glycerol 3-phosphate + Acyl-CoA (R02241, EC 2.3.1.51). Catalysed by 1-acyl-sn-glycerol-3-phosphate acyltransferase: GbCGDNIH3_0134.
  Sedoheptulose 7-phosphate <=> D-glycero-alpha-D-manno-Heptose 7-phosphate (R09769, EC 5.3.1.28). Catalysed by D-sedoheptulose 7-phosphate isomerase: GbCGDNIH3_1536.
  Prephenate <=> Phenylpyruvate. Prephenate <=> Phenylpyruvate + H2O + CO2 (R01373, EC 4.2.1.51). Catalysed by prephenate dehydratase: GbCGDNIH3_1994; chorismate mutase / prephenate dehydratase: GbCGDNIH3_0141.
  Phenylpyruvate <=> L-Phenylalanine. L-Phenylalanine + 2-Oxoglutarate <=> Phenylpyruvate + L-Glutamate (R00694, EC 2.6.1.1, 2.6.1.9). Catalysed by aspartate aminotransferase: GbCGDNIH3_0715, GbCGDNIH3_0716; histidinol-phosphate aminotransferase: GbCGDNIH3_0140.
  Prephenate <=> 3-(4-Hydroxyphenyl)pyruvate. Prephenate + NAD+ <=> 3-(4-Hydroxyphenyl)pyruvate + CO2 + NADH + H+ (R01728, EC 1.3.1.12). Catalysed by cyclohexadieny/prephenate dehydrogenase: GbCGDNIH3_0139.
  Succinate semialdehyde <=> Succinate. Succinate semialdehyde + NAD+ + H2O <=> Succinate + NADH + H+ (R00713, EC 1.2.1.16). Catalysed by succinate-semialdehyde dehydrogenase / glutarate-semialdehyde dehydrogenase: GbCGDNIH3_1537.
  Succinate semialdehyde <=> Succinate. Succinate semialdehyde + NADP+ + H2O <=> Succinate + NADPH + H+ (R00714, EC 1.2.1.16, 1.2.1.79). Catalysed by succinate-semialdehyde dehydrogenase / glutarate-semialdehyde dehydrogenase: GbCGDNIH3_1537.
  L-Arogenate <=> L-Phenylalanine. L-Arogenate <=> L-Phenylalanine + H2O + CO2 (R00691, EC 4.2.1.51). Catalysed by prephenate dehydratase: GbCGDNIH3_1994; chorismate mutase / prephenate dehydratase: GbCGDNIH3_0141.
  L-Ornithine <=> Putrescine. L-Ornithine <=> Putrescine + CO2 (R00670, EC 4.1.1.17). Catalysed by ornithine decarboxylase: GbCGDNIH3_0522.
  Methanol <=> Formaldehyde. Methanol + 2 Ferricytochrome cL <=> Formaldehyde + 2 Ferrocytochrome cL + 2 H+ (R01146, EC 1.1.2.10, 1.1.2.7). Catalysed by methanol dehydrogenase (cytochrome c) subunit 1: GbCGDNIH3_0344; methanol dehydrogenase (cytochrome c) subunit 2: GbCGDNIH3_0347; lanthanide-dependent methanol dehydrogenase: GbCGDNIH3_0122, GbCGDNIH3_0651, GbCGDNIH3_1922.
  Starch <=> D-Glucose 1-phosphate. Starch + Orthophosphate <=> Amylose + D-Glucose 1-phosphate (R02111, EC 2.4.1.1). Catalysed by glycogen phosphorylase: GbCGDNIH3_2414; 4-alpha-glucanotransferase: GbCGDNIH3_0748.
  Thiosulfate <=> Tetrathionate. 2 Thiosulfate + 2 Ferricytochrome c <=> Tetrathionate + 2 Ferrocytochrome c (R00029, EC 1.8.2.2). Catalysed by thiosulfate dehydrogenase: GbCGDNIH3_5011.
  Ubiquinone + NADH + H+ => Ubiquinol + NAD+. Ubiquinone + NADH + H+ + 4 H+ <=> Ubiquinol + NAD+ + 4 H+ (R11945, EC 7.1.1.2). Catalysed by NADH-quinone oxidoreductase subunit A: GbCGDNIH3_1302; NADH-quinone oxidoreductase subunit B: GbCGDNIH3_1301; NADH-quinone oxidoreductase subunit C: GbCGDNIH3_1300; NADH-quinone oxidoreductase subunit D: GbCGDNIH3_1299; NADH-quinone oxidoreductase subunit E: GbCGDNIH3_1298; NADH-quinone oxidoreductase subunit F: GbCGDNIH3_1297; NADH-quinone oxidoreductase subunit G: GbCGDNIH3_1296; NADH-quinone oxidoreductase subunit H: GbCGDNIH3_1295; NADH-quinone oxidoreductase subunit I: GbCGDNIH3_1294; NADH-quinone oxidoreductase subunit J: GbCGDNIH3_1293; NADH-quinone oxidoreductase subunit K: GbCGDNIH3_1292; NADH-quinone oxidoreductase subunit L: GbCGDNIH3_1291; NADH-quinone oxidoreductase subunit M: GbCGDNIH3_0708, GbCGDNIH3_1290; NADH-quinone oxidoreductase subunit N: GbCGDNIH3_1289.
  D-Ribose 5-phosphate <=> 5-Phospho-alpha-D-ribose 1-diphosphate. ATP + D-Ribose 5-phosphate <=> AMP + 5-Phospho-alpha-D-ribose 1-diphosphate (R01049, EC 2.7.6.1). Catalysed by ribose-phosphate pyrophosphokinase: GbCGDNIH3_2314.
  Thiosulfate <=> Sulfate. Thiosulfate + 5 H2O + 8 Ferricytochrome c <=> 2 Sulfate + 8 Ferrocytochrome c + 10 H+ (R10151). Catalysed by sulfur-oxidizing protein SoxY: GbCGDNIH3_2319.
  2-Oxoadipate <=> Glutaryl-CoA. 2-Oxoadipate + CoA + NAD+ <=> Glutaryl-CoA + CO2 + NADH + H+ (R01933, EC 1.2.1.-). Catalysed by dihydrolipoyl dehydrogenase: GbCGDNIH3_1187, GbCGDNIH3_2066; 2-oxoglutarate dehydrogenase E2 component (dihydrolipoamide succinyltransferase): GbCGDNIH3_2067.
  Malonyl-[acyl-carrier protein] + Hexadecanoyl-[acp] <=> 3-Oxostearoyl-[acp]. Hexadecanoyl-[acp] + Malonyl-[acyl-carrier protein] <=> 3-Oxostearoyl-[acp] + Acyl-carrier protein + CO2 (R07762, EC 2.3.1.179, 2.3.1.41). Catalysed by 3-oxoacyl-[acyl-carrier-protein] synthase I: GbCGDNIH3_0031; 3-oxoacyl-[acyl-carrier-protein] synthase II: GbCGDNIH3_2208.
  3-Oxostearoyl-[acp] <=> (3R)-3-Hydroxyoctadecanoyl-[acyl-carrier protein]. 3-Oxostearoyl-[acp] + NADPH + H+ <=> (3R)-3-Hydroxyoctadecanoyl-[acyl-carrier protein] + NADP+ (R07763, EC 1.1.1.100). Catalysed by 3-oxoacyl-[acyl-carrier protein] reductase: GbCGDNIH3_0057, GbCGDNIH3_2211.
  (3R)-3-Hydroxyoctadecanoyl-[acyl-carrier protein] <=> (2E)-Octadecenoyl-[acp]. (3R)-3-Hydroxyoctadecanoyl-[acyl-carrier protein] <=> (2E)-Octadecenoyl-[acp] + H2O (R07764, EC 2.3.1.-, 4.2.1.-). Catalysed by 3-hydroxyacyl-[acyl-carrier-protein] dehydratase: GbCGDNIH3_0943.
  (2E)-Octadecenoyl-[acp] <=> Octadecanoyl-[acyl-carrier protein]. (2E)-Octadecenoyl-[acp] + NADH + H+ <=> Octadecanoyl-[acyl-carrier protein] + NAD+ (R07765, EC 1.3.1.9). Catalysed by enoyl-[acyl-carrier protein] reductase I: GbCGDNIH3_0225; enoyl-[acyl-carrier protein] reductase II: GbCGDNIH3_0601.
  CoA <=> Acyl-carrier protein. CoA + Apo-[acyl-carrier protein] <=> Adenosine 3',5'-bisphosphate + Acyl-carrier protein (R01625, EC 2.7.8.7, 2.7.8.-). Catalysed by holo-[acyl-carrier protein] synthase: GbCGDNIH3_0990; 4'-phosphopantetheinyl transferase: GbCGDNIH3_0066.
  Pantetheine 4'-phosphate <=> Dephospho-CoA. Dephospho-CoA + H2O <=> Pantetheine 4'-phosphate + AMP (R03036, EC 3.6.1.9). Catalysed by nucleoside triphosphate diphosphatase: GbCGDNIH3_1126.
  Acetoacetyl-CoA <=> (S)-3-Hydroxybutanoyl-CoA. (S)-3-Hydroxybutanoyl-CoA + NADP+ <=> Acetoacetyl-CoA + NADPH + H+ (R01976, EC 1.1.1.157). Catalysed by 3-hydroxybutyryl-CoA dehydrogenase: GbCGDNIH3_2092.
  (R)-3-Hydroxybutanoyl-CoA <=> Poly-beta-hydroxybutyrate. n (R)-3-Hydroxybutanoyl-CoA <=> Poly-beta-hydroxybutyrate + n CoA (R04254, EC 2.3.1.304). Catalysed by poly[(R)-3-hydroxyalkanoate] polymerase subunit PhaC: GbCGDNIH3_1432, GbCGDNIH3_1995.
  2,5-Dichloro-4-oxohex-2-enedioate <=> 2,5-Dichloro-carboxymethylenebut-2-en-4-olide. 2,5-Dichloro-carboxymethylenebut-2-en-4-olide + H2O <=> 2,5-Dichloro-4-oxohex-2-enedioate (R06835, EC 3.1.1.45). Catalysed by carboxymethylenebutenolidase: GbCGDNIH3_1367.
  L-Glutamate <=> L-Glutamine. L-Glutamine + H2O <=> L-Glutamate + Ammonia (R00256, EC 3.5.1.2, 6.3.5.5). Catalysed by carbamoyl-phosphate synthase large subunit: GbCGDNIH3_2288; carbamoyl-phosphate synthase small subunit: GbCGDNIH3_2286; phosphoribosylformylglycinamidine synthase subunit PurQ / glutaminase: GbCGDNIH3_1669.
  L-Glutamate <=> D-Glutamate (R00260, EC 5.1.1.3). Catalysed by glutamate racemase: GbCGDNIH3_0872.
  2-Oxoglutarate <=> L-Glutamate. 2 L-Glutamate + NADP+ <=> L-Glutamine + 2-Oxoglutarate + NADPH + H+ (R00114, EC 1.4.1.13). Catalysed by glutamate synthase (NADPH) large chain: GbCGDNIH3_0704; glutamate synthase (NADPH) small chain: GbCGDNIH3_0703.
  L-Glutamate <=> (S)-1-Pyrroline-5-carboxylate. (S)-1-Pyrroline-5-carboxylate + NAD+ + 2 H2O <=> L-Glutamate + NADH + H+ (R00707, EC 1.2.1.88). Catalysed by RHH-type transcriptional regulator, proline utilization regulon repressor / proline dehydrogenase / delta 1-pyrroline-5-carboxylate dehydrogenase: GbCGDNIH3_0110.
  (4R)-4-Hydroxy-2-oxoglutarate <=> L-erythro-4-Hydroxyglutamate. L-erythro-4-Hydroxyglutamate + 2-Oxoglutarate <=> (4R)-4-Hydroxy-2-oxoglutarate + L-Glutamate (R05052, EC 2.6.1.1). Catalysed by aspartate aminotransferase: GbCGDNIH3_0715, GbCGDNIH3_0716.
  L-erythro-4-Hydroxyglutamate <=> L-1-Pyrroline-3-hydroxy-5-carboxylate. L-1-Pyrroline-3-hydroxy-5-carboxylate + NAD+ + 2 H2O <=> L-erythro-4-Hydroxyglutamate + NADH + H+ (R04444, EC 1.2.1.88). Catalysed by RHH-type transcriptional regulator, proline utilization regulon repressor / proline dehydrogenase / delta 1-pyrroline-5-carboxylate dehydrogenase: GbCGDNIH3_0110.
  L-erythro-4-Hydroxyglutamate <=> L-1-Pyrroline-3-hydroxy-5-carboxylate. L-1-Pyrroline-3-hydroxy-5-carboxylate + NADP+ + 2 H2O <=> L-erythro-4-Hydroxyglutamate + NADPH + H+ (R04445, EC 1.2.1.88). Catalysed by RHH-type transcriptional regulator, proline utilization regulon repressor / proline dehydrogenase / delta 1-pyrroline-5-carboxylate dehydrogenase: GbCGDNIH3_0110.
  L-erythro-4-Hydroxyglutamate <=> L-4-Hydroxyglutamate semialdehyde. L-erythro-4-Hydroxyglutamate + NADH + H+ <=> L-4-Hydroxyglutamate semialdehyde + NAD+ + H2O (R05051, EC 1.2.1.88). Catalysed by RHH-type transcriptional regulator, proline utilization regulon repressor / proline dehydrogenase / delta 1-pyrroline-5-carboxylate dehydrogenase: GbCGDNIH3_0110.
  (4R)-4-Hydroxy-2-oxoglutarate <=> L-erythro-4-Hydroxyglutamate. D-Aspartate + (4R)-4-Hydroxy-2-oxoglutarate <=> Oxaloacetate + L-erythro-4-Hydroxyglutamate (R05053, EC 2.6.1.21). Catalysed by D-alanine transaminase: GbCGDNIH3_1121.
  Glyoxylate <=> Glycolate. Glycolate + Acceptor <=> Glyoxylate + Reduced acceptor (R00476, EC 1.1.99.14). Catalysed by glycolate dehydrogenase FAD-linked subunit: GbCGDNIH3_1230; glycolate dehydrogenase FAD-binding subunit: GbCGDNIH3_1229; glycolate dehydrogenase iron-sulfur subunit: GbCGDNIH3_0886.
  L-Serine + Glyoxylate <=> Glycine + Hydroxypyruvate. L-Serine + Pyruvate <=> Hydroxypyruvate + L-Alanine (R00585, EC 2.6.1.51). Catalysed by alanine-glyoxylate transaminase / serine-glyoxylate transaminase / serine-pyruvate transaminase: GbCGDNIH3_0048.
  Pyridoxine <=> Pyridoxine phosphate. ATP + Pyridoxine <=> ADP + Pyridoxine phosphate (R01909, EC 2.7.1.35). Catalysed by pyridoxine kinase: GbCGDNIH3_1354.
  Acetate <=> Acetyl adenylate. ATP + Acetate <=> Diphosphate + Acetyl adenylate (R00316, EC 6.2.1.1). Catalysed by acetyl-CoA synthetase: GbCGDNIH3_0265.
  Acetyl adenylate <=> Acetyl-CoA. Acetyl adenylate + CoA <=> AMP + Acetyl-CoA (R00236, EC 6.2.1.1). Catalysed by acetyl-CoA synthetase: GbCGDNIH3_0265.
  Acetaldehyde <=> Acetate. Acetaldehyde + NADP+ + H2O <=> Acetate + NADPH + H+ (R00711, EC 1.2.1.-). Catalysed by aldehyde dehydrogenase: GbCGDNIH3_1022.
  alpha-D-Ribose 1-methylphosphonate 5-triphosphate <=> alpha-D-Ribose 1-methylphosphonate 5-phosphate. alpha-D-Ribose 1-methylphosphonate 5-triphosphate + H2O <=> alpha-D-Ribose 1-methylphosphonate 5-phosphate + Diphosphate (R10186, EC 3.6.1.63). Catalysed by alpha-D-ribose 1-methylphosphonate 5-triphosphate diphosphatase: GbCGDNIH3_1119.
  alpha-D-Ribose 1,2-cyclic phosphate 5-phosphate <=> D-Ribose 1,5-bisphosphate. alpha-D-Ribose 1,2-cyclic phosphate 5-phosphate + H2O <=> D-Ribose 1,5-bisphosphate (R10205, EC 3.1.4.55). Catalysed by phosphoribosyl 1,2-cyclic phosphate phosphodiesterase: GbCGDNIH3_1079.

The pathway described above: Metabolic pathways - Granulibacter bethesdensis NIH3.1
KEGG pathway gbc01100
